One subsystem of 161 (emmaatlls/git_repository_emma), a genome-scale metabolic model of an organism or community that the file does not name: 3 reactions and 2 genes.
The model file names no subsystems; reactions are grouped by the subsystem or pathway that their identifiers have in BiGG, VMH, KEGG or MetaCyc, so a group may be only a fragment of its pathway.

1. Branched-chain-amino-acid transaminase
   (S)-3-Methyl-2-oxopentanoate + L-Glutamate <=> 2-Oxoglutarate + L-Isoleucine  (cytosol)
   Genes: JKJGDJ_03057

2. D-alanine transaminase, EC 2.6.1.21
   2-Oxoglutarate + D-Alanine <=> D-Glutamate + Pyruvate  (cytosol)
   Genes: JKJGDJ_03752
   Rhea 15869, 15870; KEGG R01148; MetaNetX MNXR95696

3. OIVD2E
   (S)-3-Methyl-2-oxopentanoate + CoA + 4 H+ + NAD+ => CO2 + 2-methylbutanoyl-CoA + NADH  (cytosol)

Genes: JKJGDJ_03752, JKJGDJ_03057

Subsystem: Stickland Reaction